Arachidonic acid metabolism in Staphylococcus epidermidis (strain ATCC 12228)
Subsystem of Path2Models BMID000000141692, a genome-scale metabolic model of Staphylococcus epidermidis (strain ATCC 12228). It holds 3 reactions and 3 genes.
The model assigns no subsystems; reactions are grouped by the KEGG pathway of their KEGG reaction, so a group may be only a fragment of its pathway. Arrows are two-way because the pipeline did not curate directions.

- 15(S)-HPETE(1-) + 2 glutathione <-> glutathione disulfide(2-) + H2O + 15(S)-HETE(1-) in the intracellular. Glutathione: 15-HPETE oxidoreductase (EC 1.11.1.9), encoded by SE0983 or SE2183.
- 2 glutathione + 5(S)-HPTE <-> glutathione disulfide(2-) + H2O + 5-hydroxy-6E,8Z,11Z,14Z-icosatetraenoate in the intracellular. Glutathione: 5-HPETE oxidoreductase (EC 1.11.1.9), encoded by SE0983 or SE2183.
- H(+) + an L-amino acid + leukotriene C4 <-> 5-L-glutamyl amino acid + leukotriene D4 in the intracellular. (5-Glutamyl)-peptide:amino-acid 5-glutamyltransferase (EC 2.3.2.2), encoded by SE2089.

Genes: SE0983, SE2183, SE2089